One subsystem of P3_C1 (Mvgnu/glyclact), a genome-scale metabolic model of an organism or community that the file does not name: 4 reactions and 4 genes.
The model file names no subsystems; reactions are grouped by the subsystem or pathway that their identifiers have in BiGG, VMH, KEGG or MetaCyc, so a group may be only a fragment of its pathway.

reaction | equation | compartment | EC | gene rule | PMID
Fatty acid biosynthesis (n-C14:1) | Dodecanoyl-ACP (n-C12:0ACP) + 2 H+ + Malonyl-[acyl-carrier protein] + NADPH => Acyl carrier protein + CO2 + H2O + NADP+ + Cis-tetradec-7-enoyl-[acyl-carrier protein] (n-C14:1) | cytosol | - | JPAIHIEJ_00962 or (JPAIHIEJ_00962 and JPAIHIEJ_01672) | -
B-ketoacyl synthetase (octadecanoate) | Acetyl-CoA + 23 H+ + 8 Malonyl CoA + 16 NADPH => 8 CO2 + 9 CoA + 7 H2O + 16 NADP+ + Octadecanoate (n-C18:0) | cytosol | 2.3.1.41 | JPAIHIEJ_00625 and JPAIHIEJ_00961 | -
B-ketoacyl synthetase (n-C18:1) | Acetyl-CoA + 22 H+ + 8 Malonyl CoA + 15 NADPH => 8 CO2 + 9 CoA + 7 H2O + 15 NADP+ + Octadecenoate (n-C18:1) | cytosol | - | JPAIHIEJ_00625 and JPAIHIEJ_00961 | -
B-ketoacyl synthetase (n-C16:1) | Acetyl-CoA + 19 H+ + 7 Malonyl CoA + 13 NADPH => 7 CO2 + 8 CoA + 6 H2O + Hexadecenoate (n-C16:1) + 13 NADP+ | cytosol | - | JPAIHIEJ_00625 and JPAIHIEJ_00961 | -

Genes: JPAIHIEJ_00962, JPAIHIEJ_01672, JPAIHIEJ_00625, JPAIHIEJ_00961

Subsystem: Fatty acid synthesis